Pathway: Carbon fixation pathways in prokaryotes - Trueperella pyogenes TP8
KEGG pathway tpyo00720
Organism: Trueperella pyogenes TP8 (Prokaryotes > Bacteria > Actinomycetota > Trueperella)
The steps and any description are KEGG's general ones. This genome's genes are matched to them by orthology.
Class: Metabolism > Energy metabolism

Phosphate acetyltransferase-acetate kinase pathway, acetyl-CoA => acetate (module M00579, complete in this genome):
1) Acetyl-CoA <=> Acetyl phosphate. Acetyl-CoA + Orthophosphate <=> CoA + Acetyl phosphate (R00230, EC 2.3.1.8). Catalysed by phosphate acetyltransferase: X956_03395.
2) Acetyl phosphate <=> Acetate. ATP + Acetate <=> ADP + Acetyl phosphate (R00315, EC 2.7.2.1). Catalysed by acetate kinase: X956_03390.

Reductive citrate cycle (Arnon-Buchanan cycle) (module M00173, partly present):
1) Acetyl-CoA => Pyruvate. Reaction R01196 or R10866. No gene is listed for this step.
2) Pyruvate => Phosphoenolpyruvate. ATP + Pyruvate + Orthophosphate <=> AMP + Phosphoenolpyruvate + Diphosphate (R00206, EC 2.7.9.1). Catalysed by pyruvate, orthophosphate dikinase: X956_08675.
3) Phosphoenolpyruvate => Oxaloacetate. Reaction R00345. No gene is listed for this step.
4) Oxaloacetate => (S)-Malate. (S)-Malate + NAD+ <=> Oxaloacetate + NADH + H+ (R00342, EC 1.1.1.37). Catalysed by malate dehydrogenase: X956_03555.
5) (S)-Malate <=> Fumarate. (S)-Malate <=> Fumarate + H2O (R01082, EC 4.2.1.2). Catalysed by fumarate hydratase, class I: X956_04705; fumarate hydratase, class II: X956_03365.
6) Fumarate <=> Succinate. Quinone + Succinate <=> Hydroquinone + Fumarate (R02164, EC 1.3.5.1). Catalysed by succinate dehydrogenase flavoprotein subunit: sdhA (X956_03250), sdhA (X956_07675); succinate dehydrogenase iron-sulfur subunit: X956_03255, X956_07680; succinate dehydrogenase cytochrome b subunit: X956_03245, X956_07700.
7) Succinate => Succinyl-CoA. ATP + Succinate + CoA <=> ADP + Orthophosphate + Succinyl-CoA (R00405, EC 6.2.1.5). Catalysed by succinyl-CoA synthetase alpha subunit: X956_03515; succinyl-CoA synthetase beta subunit: X956_03510.
8) Succinyl-CoA => 2-Oxoglutarate. Reaction R01197. No gene is listed for this step.
9) 2-Oxoglutarate => Isocitrate. Isocitrate + NADP+ <=> 2-Oxoglutarate + CO2 + NADPH + H+ (R00267, EC 1.1.1.42). Catalysed by isocitrate dehydrogenase: X956_02395.
10) Isocitrate => cis-Aconitate. Isocitrate <=> cis-Aconitate + H2O (R01900, EC 4.2.1.3). Catalysed by aconitate hydratase: X956_06095.
11) cis-Aconitate => Citrate. Citrate <=> cis-Aconitate + H2O (R01325, EC 4.2.1.3). Catalysed by aconitate hydratase: X956_06095.
12) Citrate => (3S)-Citryl-CoA. Reaction R01322. No gene is listed for this step.
13) (3S)-Citryl-CoA => Oxaloacetate + Acetyl-CoA. Reaction R00354. No gene is listed for this step.

Further reactions:
- Succinate semialdehyde => 4-Hydroxybutanoic acid. 4-Hydroxybutanoic acid + NADP+ <=> Succinate semialdehyde + H+ + NADPH (R09281, EC 1.1.1.-). Catalysed by succinate semialdehyde reductase (NADPH): X956_00825.
- 10-Formyltetrahydrofolate => 5,10-Methenyltetrahydrofolate. 5,10-Methenyltetrahydrofolate + H2O <=> 10-Formyltetrahydrofolate + H+ (R01655, EC 3.5.4.9). Catalysed by methylenetetrahydrofolate dehydrogenase (NADP+) / methenyltetrahydrofolate cyclohydrolase: X956_03690.
- 5,10-Methenyltetrahydrofolate => 5,10-Methylenetetrahydrofolate. 5,10-Methylenetetrahydrofolate + NADP+ <=> 5,10-Methenyltetrahydrofolate + NADPH (R01220, EC 1.5.1.5). Catalysed by methylenetetrahydrofolate dehydrogenase (NADP+) / methenyltetrahydrofolate cyclohydrolase: X956_03690.

Modules complete in this genome:
- Phosphate acetyltransferase-acetate kinase pathway, acetyl-CoA => acetate (M00579)
